Fructose and mannose metabolism in an organism or community that the file does not name
Subsystem of FNEB6-bin-2 (celawson87/reverseEcology), a genome-scale metabolic model of an organism or community that the file does not name. It holds 11 reactions and 12 genes.
The model file names no subsystems; reactions are grouped by the subsystem or pathway that their identifiers have in BiGG, VMH, KEGG or MetaCyc, so a group may be only a fragment of its pathway.

- ATP + D-fructose-1-phosphate <=> ADP + H+ + D-fructose-1,6-bisphosphate in the cytosol. ATP:D-fructose-1-phosphate 6-phosphotransferase (EC 2.7.1.56), encoded by FNEB6-bin-2_CDS_3551.
- NAD + Sorbitol 6-phosphate <=> NADH + H+ + D-fructose-6-phosphate in the cytosol. D-sorbitol-6-phosphate:NAD 2-oxidoreductase (EC 1.1.1.140), encoded by FNEB6-bin-2_CDS_2398 or FNEB6-bin-2_CDS_2398.
- D-fructose-1-phosphate <=> Glycerone-phosphate + D-Glyceraldehyde in the cytosol. D-Fructose 1-phosphate D-glyceraldehyde-3-phosphate-lyase (EC 4.1.2.13), encoded by FNEB6-bin-2_CDS_2310.
- L-Rhamnulose 1-phosphate <=> Glycerone-phosphate + L-Lactaldehyde in the cytosol. L-Rhamnulose-1-phosphate lactaldehyde-lyase (EC 4.1.2.19), encoded by FNEB6-bin-2_CDS_2904 and FNEB6-bin-2_CDS_2904.
- ATP + D-Glyceraldehyde <=> ADP + H+ + Glyceraldehyde3-phosphate in the cytosol. ATP:D-glyceraldehyde 3-phosphotransferase (EC 2.7.1.28), encoded by FNEB6-bin-2_CDS_3073.
- L-Fuconate <=> H2O + 2-Dehydro-3-deoxy-L-fuconate in the cytosol. L-Fuconate hydro-lyase (EC 4.2.1.68), encoded by FNEB6-bin-2_CDS_3080.
- L-Rhamnose <=> L-Rhamnulose in the cytosol. L-Rhamnose ketol-isomerase (EC 5.3.1.14), encoded by FNEB6-bin-2_CDS_2905 or FNEB6-bin-2_CDS_2905.
- ATP + L-Rhamnulose <=> ADP + H+ + L-Rhamnulose 1-phosphate in the cytosol. ATP:L-rhamnulose 1-phosphotransferase (EC 2.7.1.5), encoded by FNEB6-bin-2_CDS_2903.
- D-mannose-6-phosphate <=> D-Mannose1-phosphate in the cytosol. D-Mannose 6-phosphate 1,6-phosphomutase (EC 5.4.2.8), encoded by FNEB6-bin-2_CDS_2737 or FNEB6-bin-2_CDS_2693.
- GTP + D-Mannose1-phosphate <=> PPi + GDP-mannose in the cytosol. GTP:alpha-D-mannose-1-phosphate guanylyltransferase (EC 2.7.7.13), encoded by FNEB6-bin-2_CDS_2732 or FNEB6-bin-2_CDS_2732.
- GDP + D-Mannose1-phosphate <=> Phosphate + GDP-mannose in the cytosol. GDP:D-mannose-1-phosphate guanylyltransferase (EC 2.7.7.22), encoded by FNEB6-bin-2_CDS_3340 or FNEB6-bin-2_CDS_3340.